Path2Models BMID000000140485: Pentose and glucuronate interconversions
Organism: Atopobium parvulum (strain ATCC 33793 / DSM 20469 / JCM 10300 / VPI 0546)
5 reactions and 7 genes.
The model assigns no subsystems; reactions are grouped by the KEGG pathway of their KEGG reaction, so a group may be only a fragment of its pathway. Arrows are two-way because the pipeline did not curate directions.

- D-xylulose 5-phosphate(2-) <-> D-ribulose 5-phosphate(2-) in the intracellular. D-Ribulose-5-phosphate 3-epimerase (EC 5.1.3.1), encoded by rpe or MetaCyc_GH57_757_MONOMER.
- D-xylulose 5-phosphate(2-) <-> L-ribulose 5-phosphate(2-) in the intracellular. L-ribulose-5-phosphate 4-epimerase (EC 5.1.3.4), encoded by APAR_RS01705 or MetaCyc_GH57_340_MONOMER.
- L-xylulose 5-phosphate(2-) <-> L-ribulose 5-phosphate(2-) in the intracellular. L-ribulose-5-phosphate 3-epimerase (EC 5.-.-.-, 5.1.3.1, 5.1.3.22), encoded by APAR_RS01710 or MetaCyc_GH57_341_MONOMER.
- H(+) + diphosphate(3-) + UDP-D-glucose(2-) <-> H(+) + UTP (3-) + alpha-D-glucose 1-phosphate(2-) in the intracellular. UTP:alpha-D-glucose-1-phosphate uridylyltransferase (EC 2.7.7.9), encoded by APAR_RS06635.
- H(+) + 3-dehydro-L-gulonate 6-phosphate <-> L-xylulose 5-phosphate(2-) + CO(2) in the intracellular. 3-dehydro-L-gulonate-6-phosphate carboxy-lyase (EC 4.1.1.85), no gene assigned.

Genes: rpe, MetaCyc_GH57_757_MONOMER, APAR_RS01705, MetaCyc_GH57_340_MONOMER, APAR_RS01710, MetaCyc_GH57_341_MONOMER, APAR_RS06635